Tyrosine metabolism in Enterococcus faecalis RM3817
Subsystem of AGORA2 Enterococcus faecalis RM3817, a genome-scale metabolic model of Enterococcus faecalis RM3817, version 2.01. It holds 5 reactions and 6 genes.

1. 3-Hydroxy-L-Tyrosine Carboxy-Lyase (3HLYTCL), EC 4.1.1.28
   L-dopa + proton -> Carbon dioxide + Dopamine  (cytosol)
   Genes: 1158674.3.296.peg

2. prephenate dehydrogenase (PPND), EC 1.3.1.12
   Nicotinamide adenine dinucleotide + Prephenate -> 3-(4-hydroxyphenyl)pyruvate + Carbon dioxide + Nicotinamide adenine dinucleotide - reduced  (cytosol)
   Genes: 1158674.3.1141_15.peg

3. Tyrosine Transaminase (TYRTA), EC 2.6.1.1, 2.6.1.5, 2.6.1.57, 2.6.1.9
   2-Oxoglutarate + L-tyrosine <-> 3-(4-hydroxyphenyl)pyruvate + L-glutamate  (cytosol)
   Genes: 1158674.3.1693_21.peg or 1158674.3.2702_21.peg or 1158674.3.545_21.peg

4. PrephenateNADP+ oxidoreductase(decarboxylating) (PPND2), EC 1.3.1.13
   Nicotinamide adenine dinucleotide phosphate + Prephenate -> 3-(4-hydroxyphenyl)pyruvate + Carbon dioxide + Nicotinamide adenine dinucleotide phosphate - reduced  (cytosol)
   Genes: UO7_RS09385

5. L-Tyrosine Carboxy-Lyase (TYRCBOX), EC 4.1.1.25, 4.1.1.28
   proton + L-tyrosine -> Carbon dioxide + Tyramine  (cytosol)
   Genes: 1158674.3.296.peg

Genes: 1158674.3.296.peg, 1158674.3.1141_15.peg, UO7_RS09385, 1158674.3.1693_21.peg, 1158674.3.2702_21.peg, 1158674.3.545_21.peg